# De Novo Triacylglycerol Biosynthesis TG(16:0/22:6(4Z,7Z,10Z,13Z,16Z,19Z)/16:0) (SMP0152138)

Organism: Bos taurus
Category: Metabolite Pathway / Metabolic
Propagated by homology from SMP0018219

## Summary
A triglyceride (TG, triacylglycerol, TAG, or triacylglyceride) is an ester derived from glycerol and three fatty acids. Triglycerides are the main constituents of body fat in humans and other animals, as well as vegetable fat. They are also present in the blood to enable the bidirectional transference of adipose fat and blood glucose from the liver, and are a major component of human skin oils. (Wikipedia) De novo biosynthesis of triglycerides is also known as the phosphatidic acid pathway, and it is mainly associated with the liver and adipose tissue. All membrane-localized enzymes are coloured dark green in the image. First, dihydroxyacetone phosphate (or glycerone phosphate) from glycolysis is used by the cytosolic enzyme glycerol-3-phosphate dehydrogenase [NAD(+)] to synthesize sn-glycerol 3-phosphate. Second, the mitochondrial outer membrane enzyme glycerol-3-phosphate acyltransferase esterifies an acyl-group to the sn-1 position of sn-glycerol 3-phosphate to form 1-acyl-sn-glycerol 3-phosphate (lysophosphatidic acid or LPA). The next three steps are localized to the endoplasmic reticulum membrane. The enzyme 1-acyl-sn-glycerol-3-phosphate acyltransferase converts LPA into phosphatidic acid (1,2-diacyl-sn-glycerol 3-phosphate) by esterifying an acyl-group to the sn-2 position of the glycerol backbone. Next, magnesium-dependent phosphatidate phosphatase catalyzes the conversion of phosphatidic acid into diacylglycerol. Last, the enzyme diacylglycerol O-acyltransferase synthesizes triacylglycerol from diacylglycerol and a fatty acyl-CoA.

## Reactions among these elements
1. Dihydroxyacetone phosphate + NADH => Glycerol 3-phosphate + NAD; catalyst: Glycerol-3-phosphate dehydrogenase [NAD(+)], cytoplasmic (GPD1)
2. LysoPA(16:0/0:0) + Docosahexaenoyl-CoA => Coenzyme A + PA(16:0/22:6(4Z,7Z,10Z,13Z,16Z,19Z)); catalyst: 1-Acyl-sn-glycerol-3-phosphate acyltransferase (AGPAT1)
3. PA(16:0/22:6(4Z,7Z,10Z,13Z,16Z,19Z)) + Water => DG(16:0/22:6(4Z,7Z,10Z,13Z,16Z,19Z)/0:0) + Phosphate; catalyst: Phosphatidate phosphatase

## Proteins
Glycerol-3-phosphate dehydrogenase [NAD(+)], cytoplasmic (GPD1, Q5EA88)

## Metabolites
Coenzyme A; DG(16:0/22:6(4Z,7Z,10Z,13Z,16Z,19Z)/0:0); Dihydroxyacetone phosphate; Docosahexaenoyl-CoA; Glycerol 3-phosphate; Hydrogen Ion; LysoPA(16:0/0:0); NAD; NADH; PA(16:0/22:6(4Z,7Z,10Z,13Z,16Z,19Z)); Phosphate; TG(16:0/22:6(4Z,7Z,10Z,13Z,16Z,19Z)/16:0); Water

## References
PMID 16305752, PMID 16276094, PMID 11860120, PMID 19393038, PMID 11827942, PMID 12077321